Lactobacillus rhamnosus strain Lrh5 (Tjmoutinho/Lactobacillus), a genome-scale metabolic model of Lacticaseibacillus rhamnosus: subsystems with one or two reactions
The model file names no subsystems; reactions are grouped by the subsystem or pathway that their identifiers have in BiGG, VMH, KEGG or MetaCyc, so a group may be only a fragment of its pathway.

Limonene and pinene degradation
- H2O + NAD + trans-2-Methyl-5-isopropylhexa-2,5-dienal <-> NADH + 2 H+ + trans-2-Methyl-5-isopropylhexa-2,5-dienoic acid in the cytosol. trans-2-Methyl-5-isopropylhexa-2,5-dienal dehydrogenase (EC 1.2.1.-), encoded by 47715_._154_._peg_._2579.
- H2O + NAD + cis-2-Methyl-5-isopropylhexa-2,5-dienal <-> NADH + 2 H+ + cis-2-Methyl-5-isopropylhexa-2,5-dienoic acid in the cytosol. cis-2-Methyl-5-isopropylhexa-2,5-dienal dehydrogenase (EC 1.2.1.-), encoded by 47715_._154_._peg_._2579.

S-adenosyl-L-methionine cycle I
- S-Ribosylhomocysteine -> Homocysteine + 4-5-dihydroxy-2-3-pentanedione in the cytosol. S-ribosylhomocysteine lyase (EC 4.4.1.21), encoded by 47715_._154_._peg_._634.

superpathway of purines degradation in plants
- H2O + H+ + Guanosine <-> NH3 + Xanthosine in the cytosol. Guanosine aminohydrolase (EC 3.5.4.15), encoded by 47715_._154_._peg_._1281.

glycerol-3-phosphate to cytochrome bo oxidase electron transfer
- Glycerol-3-phosphate + Ubiquinone-8 -> Glycerone-phosphate + Ubiquinol-8 in the cytosol. sn-glycerol 3-phosphate:ubiquinone-8 oxidoreductase (EC 1.1.5.3, 1.1.99.5), encoded by 47715_._154_._peg_._575.
- Glycerol-3-phosphate + 2-Demethylmenaquinone 8 -> Glycerone-phosphate + 2-Demethylmenaquinol 8 in the cytosol. anaerobic glycerol-3-phosphate dehydrogenase (EC 1.1.5.3, 1.1.99.5), encoded by 47715_._154_._peg_._575.

superpathway of (Kdo)2-lipid A biosynthesis
- D-Arabinose5-phosphate <-> D-Ribulose5-phosphate in the cytosol. D-arabinose-5-phosphate aldose-ketose-isomerase (EC 5.3.1.13), encoded by 47715_._154_._peg_._1261.

(aminomethyl)phosphonate degradation
- H2O + PPi -> 2 Phosphate + H+ in the cytosol. diphosphate phosphohydrolase (EC 3.6.1.1), encoded by 47715_._154_._peg_._1297.

beta-Alanine metabolism
- H2O + N-Acetyl-beta-alanine <-> Acetate + beta-Alanine in the cytosol. N-Acetyl-beta-alanine amidohydrolase (EC 3.5.1.21), encoded by 47715_._154_._peg_._2001 or 47715_._154_._peg_._2225.
- beta-Alanyl-CoA <-> NH3 + Acrylyl-CoA in the cytosol. beta-alanyl-CoA ammonia-lyase (acryloyl-CoA-forming) (EC 4.3.1.6), encoded by 47715_._154_._peg_._1375.

Phosphonate and phosphinate metabolism
- CTP + Ciliatine <-> PPi + H+ + CMPciliatine in the cytosol. CTP:ethanolamine-phosphate cytidylyltransferase (EC 2.7.7.14), encoded by 47715_._154_._peg_._1694.

2-deoxy-D-glucose 6-phosphate degradation
- NAD + 2-Deoxy-D-gluconate <-> NADH + H+ + 3-Dehydro-2-deoxy-D-gluconate in the cytosol. 2-deoxy-D-gluconate 3-dehydrogenase (EC 1.1.1.125), encoded by 47715_._154_._peg_._1260.

pyruvate fermentation to opines
- H2O + NAD + beta-Alanopine <-> NADH + Pyruvate + H+ + beta-Alanine in the cytosol. N-(D-1-carboxyethyl)-beta-alanine:NAD+ oxidoreductase (beta-alanine-forming) (EC 1.5.1.26), encoded by 47715_._154_._peg_._329.

Fatty Acid Degradation
- 2 Acetyl-CoA <-> CoA + Acetoacetyl-CoA in the cytosol. Acetyl-CoA:acetyl-CoA C-acetyltransferase (EC 2.3.1.9), encoded by (47715_._154_._peg_._592 or 47715_._154_._peg_._806) or (47715_._154_._peg_._592 or 47715_._154_._peg_._806).
- NAD + 1-Alcohol <-> NADH + H+ + RCHO in the cytosol. primary_alcohol:NAD+ oxidoreductase (EC 1.1.1.1, 1.1.1.71), encoded by 47715_._154_._peg_._1627 or 47715_._154_._peg_._385.

Steroid biosynthesis
- S-Adenosyl-L-methionine + Cycloartenol <-> S-Adenosyl-homocysteine + H+ + 24-Methylenecycloartanol in the cytosol. rxn07312 (EC 2.1.1.41), encoded by 47715_._154_._peg_._328.
- S-Adenosyl-L-methionine + Zymosterol <-> S-Adenosyl-homocysteine + H+ + Fecosterol in the cytosol. S-Adenosyl-L-methionine:zymosterol C-methyltransferase (EC 2.1.1.41), encoded by 47715_._154_._peg_._328.

fructan biosynthesis
- 2 Sucrose <-> D-Glucose + 1F-beta-D-Fructosylsucrose in the cytosol. sucrose:sucrose 1'-beta-D-fructosyltransferase (EC 2.4.1.99), encoded by 47715_._154_._peg_._1186 or 47715_._154_._peg_._1998.

glycerol degradation I
- Glycerol [cytosol] <-> Glycerol [extracellular]. glycerol transport in/out via diffusion reversible, encoded by 47715_._154_._peg_._1654 or 47715_._154_._peg_._576 or 47715_._154_._peg_._832.

citrate lyase activation
- ATP + Dephospho-CoA <-> Adenine + 2'-(5''-triphosphoribosyl)-3'-dephospho-CoA in the cytosol. ATP:3'-dephospho-CoA 5-triphosphoribosyltransferase (EC 2.4.2.52, 2.7.8.25), encoded by 47715_._154_._peg_._718.

Clavulanic acid biosynthesis
- L-Arginine + Glyceraldehyde3-phosphate <-> Phosphate + H+ + L-N2-(2-Carboxyethyl)arginine in the cytosol. rxn03762 (EC 2.5.1.66), encoded by 47715_._154_._peg_._2833.

Aminobenzoate degradation
- H2O + Benzamide -> NH3 + Benzoate in the cytosol. Acylamide aminohydrolase (EC 3.5.1.4), encoded by 47715_._154_._peg_._194.

Synthesis and degradation of ketone bodies
- H2O + Acetyl-CoA + Acetoacetyl-CoA -> CoA + H+ + HMG-CoA in the cytosol. acetyl-CoA:acetoacetyl-CoA C-acetyltransferase (thioester-hydrolysing, carboxymethyl-forming) (EC 2.3.3.10, 4.1.3.5), encoded by 47715_._154_._peg_._590.

Arachidonic acid metabolism
- 2 GSH + 15(S)-HPETE <-> H2O + Oxidized glutathione + 15(S)-HETE in the cytosol. Glutathione: 15-HPETE oxidoreductase (EC 1.11.1.9), encoded by 47715_._154_._peg_._1741.
- 2 GSH + 5(S)-HPETE <-> H2O + Oxidized glutathione + 5-HETE in the cytosol. Glutathione: 5-HPETE oxidoreductase (EC 1.11.1.9), encoded by 47715_._154_._peg_._1741.

Ether lipid metabolism
- CMP + 2 H+ + Plasmenylethanolamine <-> CDPethanolamine + 1-Alkenyl-2-acylglycerol in the cytosol. rxn07261 (EC 2.7.8.1), encoded by 47715_._154_._peg_._1420.
- CDPethanolamine + 1-Alkyl-2-acylglycerol <-> CMP + 2 H+ + 1-Alkyl-2-acylglycerophosphoethanolamine in the cytosol. CDPethanolamine:1-alkyl-2-acylglycerol ethanolaminephosphotransferase (EC 2.7.8.1), encoded by 47715_._154_._peg_._1420.

Lipoic acid metabolism
- ATP + Lipoate <-> PPi + Lipoyl-AMP in the cytosol. ATP:lipoate adenylyltransferase (EC 2.7.7.63), encoded by 47715_._154_._peg_._2792.

succinoglycan biosynthesis
- UDP-galactose + Undecaprenylphosphate <-> UMP + alpha-D-Galactosyl-diphosphoundecaprenol in the cytosol. UDP galactose:undecaprenyl-phosphate galactose phosphotransferase (EC 2.7.8.6), encoded by 47715_._154_._peg_._1006 or 47715_._154_._peg_._553.

Selenocompound metabolism
- H+ + Selenophosphate + L-Seryl-tRNA(Sec) <-> Phosphate + L-Selenocysteinyl-tRNA(Sec) in the cytosol. selenophosphate:L-seryl-tRNASec selenium transferase (EC 2.9.1.1), encoded by 47715_._154_._peg_._1700 or 47715_._154_._peg_._1868.

Polycyclic aromatic hydrocarbon degradation
- H2O + NAD + 1-Hydroxy-2-naphthaldehyde <-> NADH + 2 H+ + 1-Hydroxy-2-naphthoate in the cytosol. rxn03921 (EC 1.2.1.-), encoded by 47715_._154_._peg_._2579.
- H2O + NAD + o-Formylbenzoic acid <-> NADH + 2 H+ + Phthalate in the cytosol. 2-formylbenzoate:NAD+ oxidoreductase (EC 1.2.1.78), encoded by 47715_._154_._peg_._2579.

Lysine degradation
- 2-Oxo-6-aminocaproate -> H2O + H+ + delta1-Piperideine-2-carboxylate in the cytosol. 6-Amino-2-oxohexanoate cyclation, no gene assigned.
- H2O + NADP + Lysopine <-> NADPH + Pyruvate + L-Lysine + H+ in the cytosol. N2-(D-1-carboxylethyl)-L-lysine:NADP+ oxidoreductase (L-lysine-forming) (EC 1.5.1.16), encoded by 47715_._154_._peg_._2002.

Flavone and flavonol biosynthesis
- S-Adenosyl-L-methionine + Apigenin <-> S-Adenosyl-homocysteine + H+ + Acacetin in the cytosol. S-Adenosyl-L-methionine:5,7,4'-trihydroxyflavone 4'-O-methyltransferase (EC 2.1.1.75), encoded by 47715_._154_._peg_._469.

rubber biosynthesis
- Isopentenyldiphosphate + Farnesyldiphosphate -> PPi + H+ + trans,trans,cis-Geranylgeranyl diphosphate in the cytosol. Farnesyl diphosphate:Isopentenyl diphosphate farnesyl cistransferase (EC 2.5.1.-), encoded by 47715_._154_._peg_._2207.

Nitrogen metabolism
- H2O + NADP + Nitrite <-> NADPH + H+ + Nitrate in the cytosol. nitrite:NADP+ oxidoreductase (EC 1.7.1.2, 1.7.1.3), encoded by 47715_._154_._peg_._1737 or 47715_._154_._peg_._281.

sophoraflavanone G biosynthesis
- DMAPP + Leachianone G <-> PPi + H+ + Sophoraflavanone G in the cytosol. dimethylallyl-diphosphate:leachianone-G 2''-dimethylallyltransferase (EC 2.5.1.71), encoded by 47715_._154_._peg_._182.

glycerol degradation V
- Phosphoenolpyruvate + Glycerone <-> Pyruvate + Glycerone-phosphate in the cytosol. Phosphoenolpyruvate:glycerone phosphotransferase (EC 2.7.1.121), encoded by 47715_._154_._peg_._2363 or 47715_._154_._peg_._2363 or 47715_._154_._peg_._2364 or 47715_._154_._peg_._2365.

heterolactic fermentation
- NAD + 6-Phospho-D-gluconate <-> NADH + CO2 + D-Ribulose5-phosphate in the cytosol. rxn11040 (EC 1.1.1.343, 1.1.1.44), encoded by 47715_._154_._peg_._1688 or 47715_._154_._peg_._652.

ATP biosynthesis
- ADP [cytosol] + Phosphate [cytosol] + 4 H+ [extracellular] <-> H2O [cytosol] + ATP [cytosol] + 3 H+ [cytosol]. F(1)-ATPase (EC 3.6.3.14, 7.1.2.2), encoded by 47715_._154_._peg_._722 and 47715_._154_._peg_._723 and 47715_._154_._peg_._724 and 47715_._154_._peg_._725 and 47715_._154_._peg_._726.

D-Alanine metabolism
- L-Alanine <-> D-Alanine in the cytosol. alanine racemase (EC 5.1.1.1), encoded by 47715_._154_._peg_._273 or 47715_._154_._peg_._2710.
- ATP + 2 D-Alanine -> ADP + Phosphate + H+ + Ala-Ala in the cytosol. D-AlanineD-Alanine ligase (ADP-forming) (EC 6.3.2.4), no gene assigned.

Lipopolysaccharide biosynthesis
- CTP + KDO -> PPi + H+ + CMP-KDO in the cytosol. CTP:3-deoxy-D-manno-octulosonate cytidylyltransferase (EC 2.7.7.38), encoded by 47715_._154_._peg_._2206.

superpathway of methylglyoxal degradation
- D-Lactate + Ubiquinone-8 -> Pyruvate + Ubiquinol-8 in the cytosol. D-lactate dehydrogenase (EC 1.1.-.-, 1.1.2.4, 1.1.5.-), encoded by 47715_._154_._peg_._1671 or 47715_._154_._peg_._2614.

aerobic respiration I (cytochrome c)
- NADH + H+ + Ubiquinone-8 -> NAD + Ubiquinol-8 in the cytosol. dihydronicotinamide adenine dinucleotide-coenzyme Q reductase (EC 1.6.5.2, 1.6.5.3, 1.6.5.9), encoded by 47715_._154_._peg_._1759.

dibenzothiophene desulfurization
- H2O + 2'-Hydroxybiphenyl-2-sulfinate <-> Sulfite + 2-Biphenylol in the cytosol. 2'-hydroxybiphenyl-2-sulfinate sulfohydrolase (EC 3.13.1.3), encoded by 47715_._154_._peg_._1872 or 47715_._154_._peg_._2297 or 47715_._154_._peg_._388.

lactose degradation II
- H2O + 3-Ketolactose <-> beta-D-Glucose + 3-Keto-beta-D-galactose in the cytosol. 3-Ketolactose galactohydrolase (EC 3.2.1.23), encoded by 47715_._154_._peg_._2226.

Carotenoid biosynthesis
- Violaxanthin <-> Neoxanthin in the cytosol. violaxanthin-neoxanthin isomerase (epoxide-opening) (EC 5.3.99.9), encoded by 47715_._154_._peg_._1041 or 47715_._154_._peg_._2014.
- 9'-cis-Neoxanthin <-> 9-cis-Violaxanthin in the cytosol. violaxanthin-neoxanthin isomerase (epoxide-opening) (EC 5.3.99.9), encoded by 47715_._154_._peg_._1041 or 47715_._154_._peg_._2014.

Cyanoamino acid metabolism
- (Z)-Phenylacetaldehyde oxime <-> H2O + Benzyl cyanide in the cytosol. (Z)-phenylacetaldehyde-oxime hydro-lyase (EC 4.99.1.7), encoded by 47715_._154_._peg_._273.

ophiobolin F biosynthesis
- Isopentenyldiphosphate + Geranylgeranyl diphosphate -> PPi + H+ + pendp in the cytosol. geranylgeranyl-diphosphate:isopentenyl-diphosphate transtransferase (EC 2.5.1.81), encoded by (47715_._154_._peg_._1428 or 47715_._154_._peg_._2934) or 47715_._154_._peg_._2935.

Metabolism of xenobiotics by cytochrome P450
- NADH + H+ + Chloral hydrate <-> H2O + NAD + Trichloroethanol in the cytosol. Trichloroethanol:NAD+ oxidoreductase (EC 1.1.1.1), encoded by 47715_._154_._peg_._1627 or 47715_._154_._peg_._385.

Glycosphingolipid biosynthesis - ganglio series
- CMP-N-acetylneuraminate + GM3 <-> CMP + H+ + GD3 in the cytosol. CMP-N-acetylneuraminate:alpha-N-acetylneuraminyl-2,3-beta-D-galactoside alpha-2,8-N-acetylneuraminyltransferase (EC 2.4.99.8), encoded by 47715_._154_._peg_._2454.
- H2O + GM1 <-> Galactose + GM2 in the cytosol. D-Galactosyl-N-acetyl-D-galactosaminyl-(N-acetylneuraminyl)-D- galactosyl-D-glucosylceramide galactohydrolase (EC 3.2.1.23), encoded by 47715_._154_._peg_._2226.

Benzoate degradation
- H+ + 4-Carboxymuconolactone -> CO2 + 3-oxoadipate-enol-lactone in the cytosol. 4-Carboxymuconolactone carboxy-lyase (EC 4.1.1.44), encoded by 47715_._154_._peg_._796 or 47715_._154_._peg_._797.
- H2O + NAD + CO2 + Quinol -> NADH + O2 + 2 H+ + 4-Hydroxybenzoate in the cytosol. 4-hydroxybenzoate,NADH:oxygen oxidoreductase (1-hydroxylating, decarboxylating) (EC 1.14.13.64), no gene assigned.

long-chain fatty acid activation
- ATP + CoA + ocdca -> PPi + AMP + H+ + strcoa in the cytosol. acyl-coenzyme A ligase (EC 6.2.1.3), encoded by 47715_._154_._peg_._2838.
- ATP + CoA + Myristic acid -> PPi + AMP + H+ + Myristoyl-CoA in the cytosol. acyl-coenzyme A ligase (EC 6.2.1.3), encoded by 47715_._154_._peg_._2838.

vicianin bioactivation
- Mandelonitrile + Vicianose <-> H2O + (R)-Vicianin in the cytosol. rxn02604 (EC 3.2.1.119), encoded by 47715_._154_._peg_._2313 or 47715_._154_._peg_._774.

L-lysine biosynthesis V
- NADPH + H+ + N2-Acetyl-L-aminoadipyl-delta-phosphate -> NADP + Phosphate + N2-Acetyl-L-aminoadipate semialdehyde in the cytosol. rxn04658 (EC 1.2.1.-), encoded by 47715_._154_._peg_._2579.

superpathway of cytosolic glycolysis (plants), pyruvate dehydrogenase and TCA cycle
- NAD + CoA + 2-Oxoglutarate <-> NADH + CO2 + Succinyl-CoA in the cytosol. 2-Oxoglutarate dehydrogenase complex (EC 1.2.1.M9, 1.2.4.2, 1.8.1.4), encoded by 47715_._154_._peg_._2376.

Drug metabolism - other enzymes
- PRPP + 5-FU <-> PPi + 5-Fluorouridine monophosphate in the cytosol. 5-fluorouridine monophosphate:diphosphate phospho-alpha-D-ribosyl-transferase (EC 2.4.2.10), encoded by 47715_._154_._peg_._2553.
- H2O + H+ + 5'-Deoxy-5-fluorocytidine <-> NH3 + Doxifluridine in the cytosol. 5'-deoxy-5-fluorocytidine aminohydrolase (EC 3.5.4.5), encoded by 47715_._154_._peg_._2451.

Styrene degradation
- H2O + Acrylamide -> NH3 + Acrylate in the cytosol. AMID5 (EC 3.5.1.4), encoded by 47715_._154_._peg_._194.

C5-Branched dibasic acid metabolism
- CO2 + 2-Oxobutyrate <-> H+ + Methyloxaloacetate in the cytosol. methyloxaloacetate carboxy-lyase (2-oxobutanoate-forming) (EC 4.1.1.3), encoded by 47715_._154_._peg_._1478 or 47715_._154_._peg_._2790.

Tyrosine metabolism
- O2 + 2 p-hydroxyphenylpyruvate <-> 2 CO2 + 2 4-Hydroxyphenylacetate in the cytosol. 4-Hydroxyphenylpyruvate:oxygen oxidoreductase (decarboxylating) (EC 1.2.3.13), encoded by 47715_._154_._peg_._1034 or 47715_._154_._peg_._588.
- NAD + 3,4-Dihydroxyphenylethyleneglycol <-> NADH + H+ + 3,4-Dihydroxymandelaldehyde in the cytosol. 3,4-Dihydroxyphenylethyleneglycol:NAD+ oxidoreductase (EC 1.1.1.1), encoded by 47715_._154_._peg_._1627 or 47715_._154_._peg_._385.

sedoheptulose bisphosphate bypass
- ATP + Sedoheptulose7-phosphate <-> ADP + H+ + Sedoheptulose 1,7-bisphosphate in the cytosol. ATP:Sedoheptulose 7-phosphate 1-phosphotransferase (EC 2.7.1.11), encoded by 47715_._154_._peg_._1486 or 47715_._154_._peg_._1622.

pentose phosphate pathway (oxidative branch) I
- NADP + D-glucose-6-phosphate <-> NADPH + H+ + 6-phospho-D-glucono-1-5-lactone in the cytosol. D-glucose-6-phosphate:NADP+ 1-oxidoreductase (EC 1.1.1.363, 1.1.1.49), encoded by 47715_._154_._peg_._1629.

2'-deoxymugineic acid phytosiderophore biosynthesis
- 3 S-Adenosyl-L-methionine <-> 4 H+ + 3 5-Methylthioadenosine + Nicotianamine in the cytosol. S-adenosyl-L-methionine:S-adenosyl-L-methionine 3-amino-3-carboxypropyltransferase (EC 2.5.1.43), encoded by 47715_._154_._peg_._2414.

superpathway of pentose and pentitol degradation
- D-Arabinonate <-> H2O + 2-Dehydro-3-deoxy-D-xylonate in the cytosol. D-Arabinonate hydro-lyase (EC 4.2.1.5), encoded by 47715_._154_._peg_._2360.

superpathway of chorismate metabolism
- 1-4-Dihydroxy-2-naphthoate + Farnesylfarnesylgeraniol -> CO2 + PPi + 2-Demethylmenaquinol 8 in the cytosol. 1,4-dihydroxy-2-naphthoate octaprenyltransferase (EC 2.5.1.74), no gene assigned.
- S-Adenosyl-L-methionine + 2-Demethylmenaquinol 8 -> S-Adenosyl-homocysteine + H+ + Menaquinol 8 in the cytosol. S-adenosylmethione:2-demthylmenaquinole methyltransferase (menaquinone 8) (EC 2.1.1.163), no gene assigned.

L-leucine degradation I
- NAD + CoA + 4MOP -> NADH + CO2 + Isovaleryl-CoA in the cytosol. 4-methyl-2-oxopentanoate:NAD+ oxidoreductase (CoA-mehtylpropanoylating) (EC 1.2.1.25), no gene assigned.

poly(ribitol phosphate) wall teichoic acid biosynthesis I (B. subtilis)
- UDP-N-acetyl-D-mannosamine + Undecaprenyl diphospho N-acetyl-glucosamine -> UDP + N-Acetyl-beta-D-mannosaminyl-1,4-N-acetyl-D- glucosaminyldiphosphoundecaprenol in the cytosol. UDP-N-acetyl-D-mannosamine:N-acetyl-beta-D-glucosaminyldiphosphoundecaprenol beta-1,4-N-acetylmannosaminyltransferase (EC 2.4.1.187), no gene assigned.

enterobacterial common antigen biosynthesis
- UDP-N-acetylglucosamine + Undecaprenylphosphate -> UMP + Undecaprenyl diphospho N-acetyl-glucosamine in the cytosol. UDP-N-acetyl-D-glucosamine:undecaprenyl-phosphate N-acetyl-D-glucosamine phosphotransferase (EC 2.7.8.33), no gene assigned.

L-isoleucine degradation I
- NAD + CoA + 3MOP -> NADH + CO2 + 2-Methylbutyryl-CoA in the cytosol. (S)-3-methyl-2-oxopentanoate:NAD+ 2-oxidoreductase (CoA-methylbutanoylating) (EC 1.2.1.-, 1.2.1.25), no gene assigned.

glycine betaine biosynthesis IV (from glycine)
- S-Adenosyl-homocysteine + H+ + BET -> S-Adenosyl-L-methionine + Dimethylglycine in the cytosol. S-adenosyl-L-methionine:N,N-dimethylglycine N-methyltransferase (EC 2.1.1.-, 2.1.1.157, 2.1.1.161), no gene assigned.
- S-Adenosyl-homocysteine + H+ + Dimethylglycine -> S-Adenosyl-L-methionine + Sarcosine in the cytosol. S-adenosyl-L-methionine:sarcosine N-methyltransferase (EC 2.1.1.-, 2.1.1.156, 2.1.1.157), no gene assigned.